# Fatty acid metabolism - Parabacteroides johnsonii
KEGG pathway pjo01212
Organism: Parabacteroides johnsonii (Prokaryotes > Bacteria > Bacteroidota > Parabacteroides)
Projected from a reference pathway through KEGG orthologs, so not all of it need apply to this organism.
Class: Pathway map

Fatty acid biosynthesis, elongation (module M00083, complete in this genome):
(1) Acetyl-[acyl-carrier protein] + Malonyl-[acyl-carrier protein] => Acetoacetyl-[acp]. Acetyl-[acyl-carrier protein] + Malonyl-[acyl-carrier protein] <=> Acetoacetyl-[acp] + CO2 + Acyl-carrier protein (R04355, EC 2.3.1.179). Catalysed by 3-oxoacyl-[acyl-carrier-protein] synthase II: fabF (LK449_17280).
(2) Acetoacetyl-[acp] => (3R)-3-Hydroxybutanoyl-[acyl-carrier protein]. (3R)-3-Hydroxybutanoyl-[acyl-carrier protein] + NADP+ <=> Acetoacetyl-[acp] + NADPH + H+ (R04533, EC 1.1.1.100). Catalysed by 3-oxoacyl-[acyl-carrier protein] reductase: LK449_03385, fabG (LK449_10605).
(3) (3R)-3-Hydroxybutanoyl-[acyl-carrier protein] => But-2-enoyl-[acyl-carrier protein]. (3R)-3-Hydroxybutanoyl-[acyl-carrier protein] <=> But-2-enoyl-[acyl-carrier protein] + H2O (R04428, EC 4.2.1.59). Catalysed by UDP-3-O-[3-hydroxymyristoyl] N-acetylglucosamine deacetylase / 3-hydroxyacyl-[acyl-carrier-protein] dehydratase: LK449_02775.
(4) But-2-enoyl-[acyl-carrier protein] => Butyryl-[acp]. Butyryl-[acp] + NAD+ <=> But-2-enoyl-[acyl-carrier protein] + NADH + H+ (R04429, EC 1.3.1.9). Catalysed by enoyl-[acyl-carrier protein] reductase I: LK449_15320; enoyl-[acyl-carrier protein] reductase II: LK449_05280. Alternatively: Butyryl-[acp] + NADP+ <=> But-2-enoyl-[acyl-carrier protein] + NADPH + H+ (R04430, EC 1.3.1.10). Catalysed by enoyl-[acyl-carrier protein] reductase I: LK449_15320.
(5) Butyryl-[acp] + Malonyl-[acyl-carrier protein] => 3-Oxohexanoyl-[acp]. Butyryl-[acp] + Malonyl-[acyl-carrier protein] <=> 3-Oxohexanoyl-[acp] + CO2 + Acyl-carrier protein (R04952, EC 2.3.1.179). Catalysed by 3-oxoacyl-[acyl-carrier-protein] synthase II: fabF.
(6) 3-Oxohexanoyl-[acp] => (3R)-3-Hydroxyhexanoyl-[acyl-carrier protein]. (3R)-3-Hydroxyhexanoyl-[acyl-carrier protein] + NADP+ <=> 3-Oxohexanoyl-[acp] + NADPH + H+ (R04953, EC 1.1.1.100). Catalysed by 3-oxoacyl-[acyl-carrier protein] reductase: LK449_03385, fabG.
(7) (3R)-3-Hydroxyhexanoyl-[acyl-carrier protein] => trans-Hex-2-enoyl-[acp]. (3R)-3-Hydroxyhexanoyl-[acyl-carrier protein] <=> trans-Hex-2-enoyl-[acp] + H2O (R04954, EC 4.2.1.59). Catalysed by UDP-3-O-[3-hydroxymyristoyl] N-acetylglucosamine deacetylase / 3-hydroxyacyl-[acyl-carrier-protein] dehydratase: LK449_02775.
(8) trans-Hex-2-enoyl-[acp] => Hexanoyl-[acp]. Hexanoyl-[acp] + NAD+ <=> trans-Hex-2-enoyl-[acp] + NADH + H+ (R04955, EC 1.3.1.9). Catalysed by enoyl-[acyl-carrier protein] reductase I: LK449_15320; enoyl-[acyl-carrier protein] reductase II: LK449_05280. Alternatively: Hexanoyl-[acp] + NADP+ <=> trans-Hex-2-enoyl-[acp] + NADPH + H+ (R04956, EC 1.3.1.10). Catalysed by enoyl-[acyl-carrier protein] reductase I: LK449_15320.
(9) Hexanoyl-[acp] + Malonyl-[acyl-carrier protein] => 3-Oxooctanoyl-[acp]. Hexanoyl-[acp] + Malonyl-[acyl-carrier protein] <=> 3-Oxooctanoyl-[acp] + CO2 + Acyl-carrier protein (R04957, EC 2.3.1.179). Catalysed by 3-oxoacyl-[acyl-carrier-protein] synthase II: fabF.
(10) 3-Oxooctanoyl-[acp] => (3R)-3-Hydroxyoctanoyl-[acyl-carrier protein]. (3R)-3-Hydroxyoctanoyl-[acyl-carrier protein] + NADP+ <=> 3-Oxooctanoyl-[acp] + NADPH + H+ (R04536, EC 1.1.1.100). Catalysed by 3-oxoacyl-[acyl-carrier protein] reductase: LK449_03385, fabG.
(11) (3R)-3-Hydroxyoctanoyl-[acyl-carrier protein] => trans-Oct-2-enoyl-[acp]. (3R)-3-Hydroxyoctanoyl-[acyl-carrier protein] <=> trans-Oct-2-enoyl-[acp] + H2O (R04537, EC 4.2.1.59). Catalysed by UDP-3-O-[3-hydroxymyristoyl] N-acetylglucosamine deacetylase / 3-hydroxyacyl-[acyl-carrier-protein] dehydratase: LK449_02775.
(12) trans-Oct-2-enoyl-[acp] => Octanoyl-[acp]. Octanoyl-[acp] + NAD+ <=> trans-Oct-2-enoyl-[acp] + NADH + H+ (R04958, EC 1.3.1.9). Catalysed by enoyl-[acyl-carrier protein] reductase I: LK449_15320; enoyl-[acyl-carrier protein] reductase II: LK449_05280. Alternatively: Octanoyl-[acp] + NADP+ <=> trans-Oct-2-enoyl-[acp] + NADPH + H+ (R04959, EC 1.3.1.10). Catalysed by enoyl-[acyl-carrier protein] reductase I: LK449_15320.
(13) Octanoyl-[acp] + Malonyl-[acyl-carrier protein] => 3-Oxodecanoyl-[acp]. Octanoyl-[acp] + Malonyl-[acyl-carrier protein] <=> 3-Oxodecanoyl-[acp] + CO2 + Acyl-carrier protein (R04960, EC 2.3.1.179). Catalysed by 3-oxoacyl-[acyl-carrier-protein] synthase II: fabF.
(14) 3-Oxodecanoyl-[acp] => (3R)-3-Hydroxydecanoyl-[acyl-carrier protein]. (3R)-3-Hydroxydecanoyl-[acyl-carrier protein] + NADP+ <=> 3-Oxodecanoyl-[acp] + NADPH (R04534, EC 1.1.1.100). Catalysed by 3-oxoacyl-[acyl-carrier protein] reductase: LK449_03385, fabG.
(15) (3R)-3-Hydroxydecanoyl-[acyl-carrier protein] => trans-Dec-2-enoyl-[acp]. (3R)-3-Hydroxydecanoyl-[acyl-carrier protein] <=> trans-Dec-2-enoyl-[acp] + H2O (R04535, EC 4.2.1.59). Catalysed by UDP-3-O-[3-hydroxymyristoyl] N-acetylglucosamine deacetylase / 3-hydroxyacyl-[acyl-carrier-protein] dehydratase: LK449_02775.
(16) trans-Dec-2-enoyl-[acp] => Decanoyl-[acp]. Decanoyl-[acp] + NAD+ <=> trans-Dec-2-enoyl-[acp] + NADH + H+ (R04961, EC 1.3.1.9). Catalysed by enoyl-[acyl-carrier protein] reductase I: LK449_15320; enoyl-[acyl-carrier protein] reductase II: LK449_05280. Alternatively: Decanoyl-[acp] + NADP+ <=> trans-Dec-2-enoyl-[acp] + NADPH + H+ (R04962, EC 1.3.1.10). Catalysed by enoyl-[acyl-carrier protein] reductase I: LK449_15320.
(17) Decanoyl-[acp] + Malonyl-[acyl-carrier protein] => 3-Oxododecanoyl-[acp]. Decanoyl-[acp] + Malonyl-[acyl-carrier protein] <=> 3-Oxododecanoyl-[acp] + CO2 + Acyl-carrier protein (R04963, EC 2.3.1.179). Catalysed by 3-oxoacyl-[acyl-carrier-protein] synthase II: fabF.
(18) 3-Oxododecanoyl-[acp] => (3R)-3-Hydroxydodecanoyl-[acyl-carrier protein]. (3R)-3-Hydroxydodecanoyl-[acyl-carrier protein] + NADP+ <=> 3-Oxododecanoyl-[acp] + NADPH + H+ (R04964, EC 1.1.1.100). Catalysed by 3-oxoacyl-[acyl-carrier protein] reductase: LK449_03385, fabG.
(19) (3R)-3-Hydroxydodecanoyl-[acyl-carrier protein] => trans-Dodec-2-enoyl-[acp]. (3R)-3-Hydroxydodecanoyl-[acyl-carrier protein] <=> trans-Dodec-2-enoyl-[acp] + H2O (R04965, EC 4.2.1.59). Catalysed by UDP-3-O-[3-hydroxymyristoyl] N-acetylglucosamine deacetylase / 3-hydroxyacyl-[acyl-carrier-protein] dehydratase: LK449_02775.
(20) trans-Dodec-2-enoyl-[acp] => Dodecanoyl-[acyl-carrier protein]. Dodecanoyl-[acyl-carrier protein] + NAD+ <=> trans-Dodec-2-enoyl-[acp] + NADH + H+ (R04724, EC 1.3.1.9). Catalysed by enoyl-[acyl-carrier protein] reductase I: LK449_15320; enoyl-[acyl-carrier protein] reductase II: LK449_05280. Alternatively: Dodecanoyl-[acyl-carrier protein] + NADP+ <=> trans-Dodec-2-enoyl-[acp] + NADPH + H+ (R04725, EC 1.3.1.10). Catalysed by enoyl-[acyl-carrier protein] reductase I: LK449_15320.
(21) Dodecanoyl-[acyl-carrier protein] + Malonyl-[acyl-carrier protein] => 3-Oxotetradecanoyl-[acp]. Dodecanoyl-[acyl-carrier protein] + Malonyl-[acyl-carrier protein] <=> 3-Oxotetradecanoyl-[acp] + CO2 + Acyl-carrier protein (R04726, EC 2.3.1.179). Catalysed by 3-oxoacyl-[acyl-carrier-protein] synthase II: fabF.
(22) 3-Oxotetradecanoyl-[acp] => (3R)-3-Hydroxytetradecanoyl-[acyl-carrier protein]. (3R)-3-Hydroxytetradecanoyl-[acyl-carrier protein] + NADP+ <=> 3-Oxotetradecanoyl-[acp] + NADPH + H+ (R04566, EC 1.1.1.100). Catalysed by 3-oxoacyl-[acyl-carrier protein] reductase: LK449_03385, fabG.
(23) (3R)-3-Hydroxytetradecanoyl-[acyl-carrier protein] => trans-Tetradec-2-enoyl-[acp]. (3R)-3-Hydroxytetradecanoyl-[acyl-carrier protein] <=> trans-Tetradec-2-enoyl-[acp] + H2O (R04568, EC 4.2.1.59). Catalysed by UDP-3-O-[3-hydroxymyristoyl] N-acetylglucosamine deacetylase / 3-hydroxyacyl-[acyl-carrier-protein] dehydratase: LK449_02775.
(24) trans-Tetradec-2-enoyl-[acp] => Tetradecanoyl-[acp]. Tetradecanoyl-[acp] + NAD+ <=> trans-Tetradec-2-enoyl-[acp] + NADH + H+ (R04966, EC 1.3.1.9). Catalysed by enoyl-[acyl-carrier protein] reductase I: LK449_15320; enoyl-[acyl-carrier protein] reductase II: LK449_05280. Alternatively: Tetradecanoyl-[acp] + NADP+ <=> trans-Tetradec-2-enoyl-[acp] + NADPH + H+ (R04967, EC 1.3.1.10). Catalysed by enoyl-[acyl-carrier protein] reductase I: LK449_15320.
(25) Tetradecanoyl-[acp] + Malonyl-[acyl-carrier protein] => 3-Oxohexadecanoyl-[acp]. Tetradecanoyl-[acp] + Malonyl-[acyl-carrier protein] <=> 3-Oxohexadecanoyl-[acp] + CO2 + Acyl-carrier protein (R04968, EC 2.3.1.179). Catalysed by 3-oxoacyl-[acyl-carrier-protein] synthase II: fabF.
(26) 3-Oxohexadecanoyl-[acp] => (3R)-3-Hydroxypalmitoyl-[acyl-carrier protein]. (3R)-3-Hydroxypalmitoyl-[acyl-carrier protein] + NADP+ <=> 3-Oxohexadecanoyl-[acp] + NADPH + H+ (R04543, EC 1.1.1.100). Catalysed by 3-oxoacyl-[acyl-carrier protein] reductase: LK449_03385, fabG.
(27) (3R)-3-Hydroxypalmitoyl-[acyl-carrier protein] => trans-Hexadec-2-enoyl-[acp]. (3R)-3-Hydroxypalmitoyl-[acyl-carrier protein] <=> trans-Hexadec-2-enoyl-[acp] + H2O (R04544, EC 4.2.1.59). Catalysed by UDP-3-O-[3-hydroxymyristoyl] N-acetylglucosamine deacetylase / 3-hydroxyacyl-[acyl-carrier-protein] dehydratase: LK449_02775.
(28) trans-Hexadec-2-enoyl-[acp] => Hexadecanoyl-[acp]. Hexadecanoyl-[acp] + NAD+ <=> trans-Hexadec-2-enoyl-[acp] + NADH + H+ (R04969, EC 1.3.1.9). Catalysed by enoyl-[acyl-carrier protein] reductase I: LK449_15320; enoyl-[acyl-carrier protein] reductase II: LK449_05280. Alternatively: Hexadecanoyl-[acp] + NADP+ <=> trans-Hexadec-2-enoyl-[acp] + NADPH + H+ (R04970, EC 1.3.1.10). Catalysed by enoyl-[acyl-carrier protein] reductase I: LK449_15320.

Fatty acid biosynthesis, initiation (module M00082, partly present):
(1) Acetyl-CoA => Malonyl-CoA. ATP + Acetyl-CoA + HCO3- <=> ADP + Orthophosphate + Malonyl-CoA (R00742, EC 6.4.1.2). Catalysed by acetyl-CoA carboxylase, biotin carboxylase subunit: accC (LK449_18340).
(2) Malonyl-CoA => Malonyl-[acyl-carrier protein]. Malonyl-CoA + Acyl-carrier protein <=> CoA + Malonyl-[acyl-carrier protein] (R01626, EC 2.3.1.39). Catalysed by [acyl-carrier-protein] S-malonyltransferase: fabD (LK449_08570).
(3) From the substrate of step 1: Acetyl-CoA => Acetyl-[acyl-carrier protein]. Reaction R01624. No gene is listed for this step.
(4) Acetyl-[acyl-carrier protein] + Malonyl-[acyl-carrier protein] => Acetoacetyl-[acp]. Reaction R04355 (fabF), as in step 1 of module M00083.
  Alternative to steps 3-4: Acetyl-CoA + Malonyl-[acyl-carrier protein] => Acetoacetyl-[acp]. Acetyl-CoA + Malonyl-[acyl-carrier protein] <=> Acetoacetyl-[acp] + CoA + CO2 (R10707, EC 2.3.1.180). Catalysed by 3-oxoacyl-[acyl-carrier-protein] synthase III: LK449_10610, LK449_13505, LK449_14275.

Further reactions:
  Hexadecanoic acid => Palmitoyl-CoA. ATP + Hexadecanoic acid + CoA <=> AMP + Palmitoyl-CoA + Diphosphate (R01280, EC 6.2.1.3). Catalysed by long-chain-fatty-acid---CoA ligase: LK449_01110, LK449_06835, LK449_07675, LK449_17880.
  Hexadecanoyl-[acp] => 3-Oxostearoyl-[acp]. Hexadecanoyl-[acp] + Malonyl-[acyl-carrier protein] <=> 3-Oxostearoyl-[acp] + Acyl-carrier protein + CO2 (R07762, EC 2.3.1.179). Catalysed by 3-oxoacyl-[acyl-carrier-protein] synthase II: fabF.
  3-Oxostearoyl-[acp] => (3R)-3-Hydroxyoctadecanoyl-[acyl-carrier protein]. 3-Oxostearoyl-[acp] + NADPH + H+ <=> (3R)-3-Hydroxyoctadecanoyl-[acyl-carrier protein] + NADP+ (R07763, EC 1.1.1.100). Catalysed by 3-oxoacyl-[acyl-carrier protein] reductase: LK449_03385, fabG.
  (2E)-Octadecenoyl-[acp] => Octadecanoyl-[acyl-carrier protein]. (2E)-Octadecenoyl-[acp] + NADH + H+ <=> Octadecanoyl-[acyl-carrier protein] + NAD+ (R07765, EC 1.3.1.9). Catalysed by enoyl-[acyl-carrier protein] reductase I: LK449_15320; enoyl-[acyl-carrier protein] reductase II: LK449_05280.

Modules complete in this genome:
  beta-Oxidation, acyl-CoA synthesis (M00086)
  Fatty acid biosynthesis, elongation (M00083)
